# Cardiolipin Biosynthesis CL(22:5(4Z,7Z,10Z,13Z,16Z)/18:0/20:5(5Z,8Z,11Z,14Z,17Z)/18:2(9Z,12Z)) (SMP0695597)

Organism: Rattus norvegicus
Category: Metabolite Pathway / Metabolic

## Description
Cardiolipin (CL) is an important component of the inner mitochondrial membrane where it constitutes about 20% of the total lipid composition. It is essential for the optimal function of numerous enzymes that are involved in mitochondrial energy metabolism (Wikipedia). Cardiolipin biosynthesis occurs mainly in the mitochondria, but there also exists an alternative synthesis route for CDP-diacylglycerol that takes place in the endoplasmic reticulum. This second route may supplement this pathway. All membrane-localized enzymes are coloured dark green in the image. First, dihydroxyacetone phosphate (or glycerone phosphate) from glycolysis is used by the cytosolic enzyme glycerol-3-phosphate dehydrogenase [NAD(+)] to synthesize sn-glycerol 3-phosphate. Second, the mitochondrial outer membrane enzyme glycerol-3-phosphate acyltransferase esterifies an acyl-group to the sn-1 position of sn-glycerol 3-phosphate to form 1-acyl-sn-glycerol 3-phosphate (lysophosphatidic acid or LPA). Third, the enzyme 1-acyl-sn-glycerol-3-phosphate acyltransferase converts LPA into phosphatidic acid (PA or 1,2-diacyl-sn-glycerol 3-phosphate) by esterifying an acyl-group to the sn-2 position of the glycerol backbone. PA is then transferred to the inner mitochondrial membrane to continue cardiolipin synthesis. Fourth, magnesium-dependent phosphatidate cytidylyltransferase catalyzes the conversion of PA into CDP-diacylglycerol. Fifth, CDP-diacylglycerol--glycerol-3-phosphate 3-phosphatidyltransferase synthesizes phosphatidylglycerophosphate (PGP). Sixth, phosphatidylglycerophosphatase and protein-tyrosine phosphatase dephosphorylates PGP to form phosphatidylglycerol (PG). Last, cardiolipin synthase catalyzes the synthesis of cardiolipin by transferring a phosphatidyl group from a second CDP-diacylglycerol to PG. It requires a divalent metal cation cofactor.

## References
PMID 15057822, PMID 22673903, PMID 15489334, PMID 15632090